AGORA2 Actinomyces oris K20: Plant polysaccharide degradation
Organism: Actinomyces oris K20
3 reactions and 2 genes.

reaction | equation | compartment | EC | gene rule | PMID
raffinose hydrolyzing enzyme | H2O + Raffinose → D-Fructose + Melibiose | cytosol | 3.2.1.26 | g.27961.CDS.1748 or g.27961.CDS.1533 | -
a-galactosidase (melibiose) | H2O + Melibiose → D-Galactose + D-glucose | cytosol | 3.2.1.22 | - | -
sucrose hydrolyzing enzyme | H2O + Sucrose → D-Fructose + D-glucose | cytosol | 3.2.1.26 | - | -